Lactobacillus plantarum subsp. plantarum ATCC 14917 = JCM 1149 = CGMCC 1.2437 (Tjmoutinho/Lactobacillus): Methane metabolism
Organism: Lactiplantibacillus plantarum subsp. plantarum ATCC 14917 = JCM 1149 = CGMCC 1.2437
3 reactions and 5 genes.
The model file names no subsystems; reactions are grouped by the subsystem or pathway that their identifiers have in BiGG, VMH, KEGG or MetaCyc, so a group may be only a fragment of its pathway.

- ATP + D-fructose-6-phosphate <=> ADP + H+ + D-fructose-1,6-bisphosphate in the cytosol. ATP:D-fructose-6-phosphate 1-phosphotransferase (EC 2.7.1.11), encoded by 525338_._16_._peg_._1403 or (525338_._16_._peg_._2364 or 525338_._16_._peg_._549).
- H2O + D-fructose-1,6-bisphosphate => Phosphate + D-fructose-6-phosphate in the cytosol. D-Fructose-1,6-bisphosphate 1-phosphohydrolase (EC 3.1.3.11), encoded by 525338_._16_._peg_._1963.
- D-fructose-1,6-bisphosphate <=> Glycerone-phosphate + Glyceraldehyde3-phosphate in the cytosol. D-fructose-1,6-bisphosphate D-glyceraldehyde-3-phosphate-lyase (glycerone-phosphate-forming) (EC 4.1.2.13), encoded by 525338_._16_._peg_._36.